# PRPP Biosynthesis (SMP0433119)

Organism: Grimontia hollisae CIP 101886
Category: Metabolite Pathway / Metabolic
Propagated by homology from SMP0000926

## Description
The biosynthesis of phosphoribosyl pyrophosphate begins as a product of the pentose phosphate and D-ribose 5-phosphate interaction. When catalyzed with a phosphopentomutase, the product is a ribose 1-phosphate. Ribose 1-phosphate can interact spontaneously with ATP resulting in a release of hydrogen ion, ADP and a ribose 1,5-biphosphate. Ribose 1,5-biphosphate is then phosphorylated through a ribose 1,5-bisphosphokinase resulting in the release of ADP and phosphoribosyl pyrophosphate. Phosphoribosyl pyrophosphate will then participate in the purine nucleotides de novo biosynthesis pathway. Alternatively pentose phosphate and D-ribose 5-phosphate's interaction can be phosphorylated through an ATP driven ribose-phosphate diphosphokinase resulting in a release of a hydrogen ion, an AMP and a phosphoribosyl pyrophosphate which will again participate in the purine nucleotides de novo biosynthesis pathway.